Cardiolipin Biosynthesis CL(18:2(9Z,12Z)/18:4(6Z,9Z,12Z,15Z)/18:4(6Z,9Z,12Z,15Z)/22:5(4Z,7Z,10Z,13Z,16Z)) (SMP0243833, PW245588)

Organism: Homo sapiens
Category: Metabolite Pathway / Metabolic

Description
Cardiolipin (CL) is an important component of the inner mitochondrial membrane where it constitutes about 20% of the total lipid composition. It is essential for the optimal function of numerous enzymes that are involved in mitochondrial energy metabolism (Wikipedia). Cardiolipin biosynthesis occurs mainly in the mitochondria, but there also exists an alternative synthesis route for CDP-diacylglycerol that takes place in the endoplasmic reticulum. This second route may supplement this pathway. All membrane-localized enzymes are coloured dark green in the image. First, dihydroxyacetone phosphate (or glycerone phosphate) from glycolysis is used by the cytosolic enzyme glycerol-3-phosphate dehydrogenase [NAD(+)] to synthesize sn-glycerol 3-phosphate. Second, the mitochondrial outer membrane enzyme glycerol-3-phosphate acyltransferase esterifies an acyl-group to the sn-1 position of sn-glycerol 3-phosphate to form 1-acyl-sn-glycerol 3-phosphate (lysophosphatidic acid or LPA). Third, the enzyme 1-acyl-sn-glycerol-3-phosphate acyltransferase converts LPA into phosphatidic acid (PA or 1,2-diacyl-sn-glycerol 3-phosphate) by esterifying an acyl-group to the sn-2 position of the glycerol backbone. PA is then transferred to the inner mitochondrial membrane to continue cardiolipin synthesis. Fourth, magnesium-dependent phosphatidate cytidylyltransferase catalyzes the conversion of PA into CDP-diacylglycerol. Fifth, CDP-diacylglycerol--glycerol-3-phosphate 3-phosphatidyltransferase synthesizes phosphatidylglycerophosphate (PGP). Sixth, phosphatidylglycerophosphatase and protein-tyrosine phosphatase dephosphorylates PGP to form phosphatidylglycerol (PG). Last, cardiolipin synthase catalyzes the synthesis of cardiolipin by transferring a phosphatidyl group from a second CDP-diacylglycerol to PG. It requires a divalent metal cation cofactor.

Proteins
Glycerol-3-phosphate dehydrogenase [NAD(+)], cytoplasmic (GPD1, P21695); 1-Acyl-sn-glycerol-3-phosphate acyltransferase epsilon (AGPAT5, Q9NUQ2); Phosphatidate cytidylyltransferase 2 (CDS2, O95674); CDP-diacylglycerol--glycerol-3-phosphate 3-phosphatidyltransferase, mitochondrial (PGS1, Q32NB8); Phosphatidylglycerophosphatase and protein-tyrosine phosphatase 1 (PTPMT1, Q8WUK0); Cardiolipin synthase (CRLS1, Q9UJA2); Glycerol-3-phosphate acyltransferase

Genes in the diagram
GPAM

Metabolites
Coenzyme A; Cytidine monophosphate; Cytidine triphosphate; Dihydroxyacetone phosphate; Glycerol 3-phosphate; Hydrogen Ion; Linoleoyl-CoA; LysoPA(18:2(9Z,12Z)/0:0); NAD; NADH; PA(18:2(9Z,12Z)/18:4(6Z,9Z,12Z,15Z)); PG(16:0/16:0); Phosphate; Pyrophosphate; Stearidonoyl-CoA; Water

Reactions among these elements
1. Dihydroxyacetone phosphate + NADH => Glycerol 3-phosphate + NAD; catalyst: Glycerol-3-phosphate dehydrogenase [NAD(+)], cytoplasmic (GPD1)
2. Linoleoyl-CoA + Glycerol 3-phosphate => Coenzyme A + LysoPA(18:2(9Z,12Z)/0:0); catalyst: Glycerol-3-phosphate acyltransferase (GPAM), glycerol-3-phosphate acyltransferase
3. LysoPA(18:2(9Z,12Z)/0:0) + Stearidonoyl-CoA => Coenzyme A + PA(18:2(9Z,12Z)/18:4(6Z,9Z,12Z,15Z)); catalyst: 1-Acyl-sn-glycerol-3-phosphate acyltransferase epsilon

References
PMID 16678169, PMID 21173190, PMID 22409430, PMID 18238778, PMID 24549054, PMID 7772607, PMID 14702039, PMID 17974005